A KEGG organism pathway
Organism: Candidatus Bathyarchaeota archaeon BA1 (Prokaryotes > Archaea > Bathyarchaeota > unclassified Bathyarchaeota)
The steps and any description are KEGG's general ones. This genome's genes are matched to them by orthology.
Only part of this genome's gene assignments is listed here.

[Reactions]
* N-Acetylornithine + Carbamoyl phosphate => N-Acetyl-L-citrulline. Carbamoyl phosphate + N-Acetylornithine <=> Orthophosphate + N-Acetyl-L-citrulline (R07245, EC 2.1.3.9). Catalysed by N-acetylornithine carbamoyltransferase: argF_3 (AOA65_1786).
* Ammonia => L-Glutamine. ATP + L-Glutamate + Ammonia <=> ADP + Orthophosphate + L-Glutamine (R00253, EC 6.3.1.2). Catalysed by glutamine synthetase: glnA (AOA65_1982).
* Carbamoyl phosphate => L-Citrulline. Carbamoyl phosphate + L-Ornithine <=> Orthophosphate + L-Citrulline (R01398, EC 2.1.3.3). Catalysed by ornithine carbamoyltransferase: argF_4 (AOA65_2180).
* L-Glutamate <=> Ammonia. L-Glutamate + NAD+ + H2O <=> 2-Oxoglutarate + Ammonia + NADH + H+ (R00243, EC 1.4.1.3). Catalysed by glutamate dehydrogenase (NAD(P)+): gdhA (AOA65_0548).
* Ammonia <=> Carbamoyl phosphate. ATP + Ammonia + HCO3- <=> ADP + Carbamoyl phosphate + H2O (R00150, EC 2.7.2.2). Catalysed by carbamate kinase: cpkA (AOA65_1767).
* L-Glutamate <=> Ammonia. L-Glutamate + NADP+ + H2O <=> 2-Oxoglutarate + Ammonia + NADPH + H+ (R00248, EC 1.4.1.3). Catalysed by glutamate dehydrogenase (NAD(P)+): gdhA.

The pathway described above: Arginine biosynthesis - Candidatus Bathyarchaeota archaeon BA1
KEGG pathway barc00220
Class: Metabolism > Amino acid metabolism
